Folate metabolism in Streptococcus pneumoniae GA16531
Subsystem of AGORA2 Streptococcus pneumoniae GA16531, a genome-scale metabolic model of Streptococcus pneumoniae GA16531, version 2.01. It holds 19 reactions and 16 genes.

reaction | equation | compartment | EC | gene rule | PMID
ADCS: 4-amino-4-deoxychorismate synthase | chorismate + L-glutamine => 4-amino-4-deoxychorismate + L-glutamate | cytosol | 2.6.1.85 | 760781.3.1832_21.peg or 760781.3.685_22.peg | -
ADCL: 4-aminobenzoate synthase | 4-amino-4-deoxychorismate => 4-Aminobenzoate + H+ + Pyruvate | cytosol | 4.1.3.38 | 760781.3.685_22.peg | -
DHPS: dihydropteroate synthase | 2-Amino-4-hydroxy-6-hydroxymethyl-7,8-dihydropteridine + 4-Aminobenzoate => Dihydropteroate + H2O | cytosol | 2.5.1.15 | SPAR40_RS05510 | -
DHFS: dihydrofolate synthase | ATP + Dihydropteroate + L-glutamate => ADP + 7,8-Dihydrofolate + H+ + phosphate | cytosol | 6.3.2.12 | 760781.3.219_11_19.peg or 760781.3.314_11_19.peg | -
DHFOR2: dihydrofolate reductase | 7,8-Dihydrofolate + NADP+ <=> Folate + NADPH | cytosol | 1.5.1.3 | SPAR40_RS11265 | -
DHFR: Dihydrofolate Reductase | 7,8-Dihydrofolate + H+ + NADPH <=> NADP+ + 5,6,7,8-Tetrahydrofolate | cytosol | 1.5.1.3 | 760781.3.1569_12.peg | -
FPGS_tm: TetrahydrofolateL-glutamate gamma-ligase (ADP-forming) | ATP + L-glutamate + 5,6,7,8-Tetrahydrofolate => ADP + H+ + phosphate + Tetrahydrofolyl-[Glu](2) | cytosol | 6.3.2.17 | 760781.3.219_11_19.peg or 760781.3.314_11_19.peg | -
FTHFL: Formate-Tetrahydrofolate Ligase | ATP + Formate + 5,6,7,8-Tetrahydrofolate => 10-Formyltetrahydrofolate + ADP + phosphate | cytosol | 6.3.2.17 | SPAR40_RS09690 | -
FPGS7: Folylpolyglutamate Synthetase (10Fthf) | 10-Formyltetrahydrofolate + ATP + 4 L-glutamate => 10-formyltetrahydrofolate-[Glu](5) + ADP + 3 H2O + H+ + phosphate | cytosol | 6.3.2.17 | (SPAR40_RS05515 or SPAR40_RS05055) and (SPAR40_RS05515 or SPAR40_RS05055) | -
MTHFC: Methenyltetrahydrofolate Cyclohydrolase | H2O + 5,10-Methenyltetrahydrofolate <=> 10-Formyltetrahydrofolate + H+ | cytosol | 3.5.4.9 | SPAR40_RS09690 or (SPAR40_RS07890 and SPAR40_RS07890) | -
FOLD3: dihydropteroate synthase | 2-Amino-4-hydroxy-6-hydroxymethyl-7,8-dihydropteridine diphosphate + 4-Aminobenzoate => Dihydropteroate + Diphosphate | cytosol | 2.5.1.15 | 760781.3.313.peg | -
DAPMDH: Meso-diaminopimelate D-dehydrogenase | meso-2,6-Diaminoheptanedioate + H2O + NADP+ <=> H+ + L-2-Amino-6-oxopimelate + NADPH + Ammonium | cytosol | 1.4.1.16 | 760781.3.2000.peg | -
DNTPPA: Dihydroneopterin triphosphate pyrophosphatase | 7,8-dihydroneopterin 3-triphosphate(4-) + H2O => Dihydroneopterin monophosphate + H+ + Diphosphate | cytosol | 3.6.1.- | - | -
DNMPPA: Dihydroneopterin monophosphate dephosphorylase | Dihydroneopterin monophosphate + H2O => Dihydroneopterin + phosphate | cytosol | 3.6.1.- | - | -
DHNPA: dihydroneopterin aldolase | Dihydroneopterin => 2-Amino-4-hydroxy-6-hydroxymethyl-7,8-dihydropteridine + glycolaldehyde | cytosol | 4.1.2.25 | 760781.3.317_7.peg | -
HPPK: 2-amino-4-hydroxy-6-hydroxymethyldihydropteridine diphosphokinase | 2-Amino-4-hydroxy-6-hydroxymethyl-7,8-dihydropteridine + ATP => 2-Amino-4-hydroxy-6-hydroxymethyl-7,8-dihydropteridine diphosphate + AMP + H+ | cytosol | 2.7.6.3 | 760781.3.317_7.peg | -
FTHFCL: 5-Formethyltetrahydrofolate Cyclo-Ligase | 5-formyltetrahydrofolate(2-) + ATP => ADP + 5,10-Methenyltetrahydrofolate + phosphate | cytosol | 6.3.3.2 | SPAR40_RS14065 | -
MTHFD: Methylenetetrahydrofolate Dehydrogenase (NADP) | 5,10-Methylenetetrahydrofolate + NADP+ <=> 5,10-Methenyltetrahydrofolate + NADPH | cytosol | 1.5.1.5 | SPAR40_RS07890 and SPAR40_RS07890 | -
METFR: methylenetetrahydrofolate reductase NADPH2 | 5-Methyltetrahydrofolate + NADP+ <=> 2 H+ + 5,10-Methylenetetrahydrofolate + NADPH | cytosol | 1.5.1.20 | SPAR40_RS06830 | -

Genes: 760781.3.685_22.peg, 760781.3.1832_21.peg, 760781.3.2000.peg, SPAR40_RS11265, 760781.3.1569_12.peg, 760781.3.219_11_19.peg, 760781.3.314_11_19.peg, 760781.3.317_7.peg, SPAR40_RS05510, 760781.3.313.peg, SPAR40_RS05515, SPAR40_RS05055, SPAR40_RS14065, SPAR40_RS09690, SPAR40_RS06830, SPAR40_RS07890